Amino sugar and nucleotide sugar metabolism in Latilactobacillus sakei
Subsystem of Lactobacillus sakei strain FBL1 (Tjmoutinho/Lactobacillus), a genome-scale metabolic model of Latilactobacillus sakei. It holds 16 reactions and 16 genes.
The model file names no subsystems; reactions are grouped by the subsystem or pathway that their identifiers have in BiGG, VMH, KEGG or MetaCyc, so a group may be only a fragment of its pathway.

1. CDP-3,6-dideoxy-D-glucose 2-epimerase, EC 5.1.3.10
   CDPparatose ⇌ CDPtyvelose  (cytosol)
   Genes: 1599_._19_._peg_._1849

2. N-Acetyl-D-glucosamine 1-phosphate 1,6-phosphomutase, EC 5.4.2.3
   N-Acetyl-D-glucosamine 6-phosphate ⇌ N-Acetyl-D-glucosamine1-phosphate  (cytosol)
   Genes: 1599_._19_._peg_._316

3. UTP:N-acetyl-alpha-D-glucosamine-1-phosphate uridylyltransferase, EC 2.7.7.23
   UTP + N-Acetyl-D-glucosamine1-phosphate ⇌ PPi + UDP-N-acetylglucosamine  (cytosol)
   Genes: 1599_._19_._peg_._1366 and 1599_._19_._peg_._1366

4. UDP-N-acetyl-D-glucosamine 2-epimerase, EC 3.2.1.183, 5.1.3.14
   H2O + UDP-N-acetylglucosamine → UDP + N-Acetyl-D-mannosamine  (cytosol)
   Genes: 1599_._19_._peg_._1849

5. ATP:N-acyl-D-mannosamine 6-phosphotransferase, EC 2.7.1.60
   ATP + N-Acetyl-D-mannosamine ⇌ ADP + H+ + N-Acetylmannosamine 6-phosphate  (cytosol)
   Genes: 1599_._19_._peg_._1205

6. N-Acetyl-D-glucosamine 6-phosphate 2-epimerase, EC 5.1.3.9
   N-Acetyl-D-glucosamine 6-phosphate ⇌ N-Acetylmannosamine 6-phosphate  (cytosol)
   Genes: 1599_._19_._peg_._1363

7. UDP-N-acetyl-D-glucosamine 4-epimerase, EC 5.1.3.2, 5.1.3.7
   UDP-N-acetylglucosamine ⇌ UDP-N-acetyl-D-galactosamine  (cytosol)
   Genes: 1599_._19_._peg_._347 or 1599_._19_._peg_._907

8. UDP-N-acetyl-D-glucosamine 2-epimerase, EC 5.1.3.14
   UDP-N-acetylglucosamine ⇌ UDP-N-acetyl-D-mannosamine  (cytosol)
   Genes: 1599_._19_._peg_._1849

9. Phosphoenolpyruvate:UDP-N-acetyl-D-glucosamine 1-carboxyvinyl-transferase, EC 2.5.1.7
   UDP-N-acetylglucosamine + Phosphoenolpyruvate ⇌ Phosphate + UDP-N-acetylglucosamine enolpyruvate  (cytosol)
   Genes: 1599_._19_._peg_._1350 or 1599_._19_._peg_._820

10. UDP-N-acetylmuramate:NADP+ oxidoreductase, EC 1.1.1.158, 1.3.1.98
   NADP + UDP-MurNAc ⇌ NADPH + H+ + UDP-N-acetylglucosamine enolpyruvate  (cytosol)
   Genes: 1599_._19_._peg_._849

11. N-Acetyl-D-glucosamine-6-phosphate amidohydrolase, EC 3.5.1.25
   H2O + N-Acetyl-D-glucosamine 6-phosphate ⇌ Acetate + D-Glucosamine phosphate  (cytosol)
   Genes: 1599_._19_._peg_._508

12. D-glucosamine-6-phosphate aminohydrolase (ketol isomerizing), EC 3.5.99.6
   H2O + D-Glucosamine phosphate → NH3 + D-fructose-6-phosphate  (cytosol)
   Genes: 1599_._19_._peg_._1726

13. ATP:D-glucosamine 6-phosphotransferase, EC 2.7.1.1, 2.7.1.8
   ATP + GLUM ⇌ ADP + H+ + D-Glucosamine phosphate  (cytosol)
   Genes: 1599_._19_._peg_._1991

14. D-Glucosamine 1-phosphate 1,6-phosphomutase, EC 5.4.2.10
   D-Glucosamine1-phosphate ⇌ D-Glucosamine phosphate  (cytosol)
   Genes: 1599_._19_._peg_._1675 or 1599_._19_._peg_._634

15. Acetyl-CoA:D-glucosamine-1-phosphate N-acetyltransferase, EC 2.3.1.157
   Acetyl-CoA + D-Glucosamine1-phosphate → CoA + H+ + N-Acetyl-D-glucosamine1-phosphate  (cytosol)
   Genes: 1599_._19_._peg_._1366 and 1599_._19_._peg_._1366

16. ATP:D-galacturonate 1-phosphotransferase, EC 2.7.1.44
   ATP + D-Galacturonate ⇌ ADP + H+ + D-Galacturonate 1-phosphate  (cytosol)
   Genes: 1599_._19_._peg_._650

Genes: 1599_._19_._peg_._1849, 1599_._19_._peg_._347, 1599_._19_._peg_._907, 1599_._19_._peg_._316, 1599_._19_._peg_._508, 1599_._19_._peg_._1205, 1599_._19_._peg_._1726, 1599_._19_._peg_._1991, 1599_._19_._peg_._1363, 1599_._19_._peg_._849, 1599_._19_._peg_._1350, 1599_._19_._peg_._820, 1599_._19_._peg_._1366, 1599_._19_._peg_._650, 1599_._19_._peg_._1675, 1599_._19_._peg_._634